Pathway: Biosynthesis of cofactors - Podarcis raffonei (Aeolian wall lizard)
KEGG pathway praf01240
Organism: Podarcis raffonei (Aeolian wall lizard) (Eukaryotes > Animals > Reptiles > Squamata)
The steps and any description are KEGG's general ones. This genome's genes are matched to them by orthology.
Class: Pathway map

Heme biosynthesis, animals and fungi, glycine => heme (module M00868, complete in this genome):
1) Glycine => 5-Aminolevulinate. Succinyl-CoA + Glycine <=> 5-Aminolevulinate + CoA + CO2 (R00830, EC 2.3.1.37). Catalysed by 5-aminolevulinate synthase: ALAS2 (128405425), ALAS1 (128408202).
2) 5-Aminolevulinate => Porphobilinogen. 2 5-Aminolevulinate <=> Porphobilinogen + 2 H2O (R00036, EC 4.2.1.24). Catalysed by porphobilinogen synthase: ALAD (128401647).
3) Porphobilinogen => Hydroxymethylbilane. 4 Porphobilinogen + H2O <=> Hydroxymethylbilane + 4 Ammonia (R00084, EC 2.5.1.61). Catalysed by hydroxymethylbilane synthase: HMBS (128402740).
4) Hydroxymethylbilane => Uroporphyrinogen III. Hydroxymethylbilane <=> Uroporphyrinogen III + H2O (R03165, EC 4.2.1.75). Catalysed by uroporphyrinogen-III synthase: UROS (128414130).
5) Uroporphyrinogen III => Coproporphyrinogen III. Uroporphyrinogen III <=> Coproporphyrinogen III + 4 CO2 (R03197, EC 4.1.1.37). Catalysed by uroporphyrinogen decarboxylase: UROD (128415859).
6) Coproporphyrinogen III => Protoporphyrinogen IX. Coproporphyrinogen III + Oxygen <=> Protoporphyrinogen IX + 2 CO2 + 2 H2O (R03220, EC 1.3.3.3). Catalysed by coproporphyrinogen III oxidase: CPOX (128412801).
7) Protoporphyrinogen IX => Protoporphyrin. Protoporphyrinogen IX + 3 Oxygen <=> Protoporphyrin + 3 Hydrogen peroxide (R03222, EC 1.3.3.4). Catalysed by protoporphyrinogen/coproporphyrinogen III oxidase: PPOX (128403632).
8) Protoporphyrin => Heme. Protoporphyrin + Fe2+ <=> Heme + 2 H+ (R00310, EC 4.98.1.1). Catalysed by protoporphyrin/coproporphyrin ferrochelatase: FECH (128423582).

NAD biosynthesis, tryptophan => quinolinate => NAD (module M00912, complete in this genome):
1) L-Tryptophan => L-Formylkynurenine. L-Tryptophan + Oxygen <=> L-Formylkynurenine (R00678, EC 1.13.11.11, 1.13.11.52). Catalysed by tryptophan 2,3-dioxygenase: TDO2 (128420948); indoleamine 2,3-dioxygenase: IDO2 (128402585).
2) L-Formylkynurenine => L-Kynurenine. L-Formylkynurenine + H2O <=> Formate + L-Kynurenine (R01959, EC 3.5.1.9). Catalysed by arylformamidase: AFMID (128407356).
3) L-Kynurenine => 3-Hydroxy-L-kynurenine. L-Kynurenine + Oxygen + NADPH + H+ <=> 3-Hydroxy-L-kynurenine + NADP+ + H2O (R01960, EC 1.14.13.9). Catalysed by kynurenine 3-monooxygenase: KMO (128400836).
4) 3-Hydroxy-L-kynurenine => 3-Hydroxyanthranilate. 3-Hydroxy-L-kynurenine + H2O <=> 3-Hydroxyanthranilate + L-Alanine (R02668, EC 3.7.1.3). Catalysed by kynureninase: KYNU (128422202).
5) 3-Hydroxyanthranilate => 2-Amino-3-carboxymuconate semialdehyde. 3-Hydroxyanthranilate + Oxygen <=> 2-Amino-3-carboxymuconate semialdehyde (R02665, EC 1.13.11.6). Catalysed by 3-hydroxyanthranilate 3,4-dioxygenase: HAAO (128411201).
6) 2-Amino-3-carboxymuconate semialdehyde => Quinolinate. Quinolinate + H2O <=> 2-Amino-3-carboxymuconate semialdehyde (R04293). Non-enzymatic.
7) Quinolinate => Nicotinate D-ribonucleotide. Nicotinate D-ribonucleotide + Diphosphate + CO2 <=> Quinolinate + 5-Phospho-alpha-D-ribose 1-diphosphate (R03348, EC 2.4.2.19). Catalysed by nicotinate-nucleotide pyrophosphorylase (carboxylating): QPRT (128400904).
8) Nicotinate D-ribonucleotide => Deamino-NAD+. ATP + Nicotinate D-ribonucleotide <=> Diphosphate + Deamino-NAD+ (R03005, EC 2.7.7.1, 2.7.7.18). Catalysed by nicotinamide mononucleotide adenylyltransferase: NMNAT3 (128414557), NMNAT2 (128415195), NMNAT1 (128420328).
9) Deamino-NAD+ => NAD+. ATP + Deamino-NAD+ + L-Glutamine + H2O <=> AMP + Diphosphate + NAD+ + L-Glutamate (R00257, EC 6.3.5.1). Catalysed by NAD+ synthase (glutamine-hydrolysing): NADSYN1 (128414111).

Ubiquinone biosynthesis, eukaryotes, 4-hydroxybenzoate + polyprenyl-PP => ubiquinone (module M00128, complete in this genome):
1) 4-Hydroxybenzoate + all-trans-Polyprenyl diphosphate => 4-Hydroxy-3-polyprenylbenzoate. all-trans-Polyprenyl diphosphate + 4-Hydroxybenzoate <=> 4-Hydroxy-3-polyprenylbenzoate + Diphosphate (R05000, EC 2.5.1.39). Catalysed by 4-hydroxybenzoate polyprenyltransferase: COQ2 (128421427).
2) 4-Hydroxy-3-polyprenylbenzoate => 3,4-Dihydroxy-5-polyprenylbenzoate. 4-Hydroxy-3-polyprenylbenzoate + 2 Reduced [2Fe-2S] ferredoxin + Oxygen + 2 H+ <=> 3,4-Dihydroxy-5-polyprenylbenzoate + 2 Oxidized [2Fe-2S] ferredoxin + H2O (R08770, EC 1.14.15.45). Catalysed by 4-hydroxy-3-polyprenylbenzoate 5-hydroxylase / 2-methoxy-6-polyprenylphenol 4-hydroxylase: COQ6 (128409285).
3) 3,4-Dihydroxy-5-polyprenylbenzoate => 3-Methoxy-4-hydroxy-5-polyprenylbenzoate. 3,4-Dihydroxy-5-polyprenylbenzoate + S-Adenosyl-L-methionine <=> 3-Methoxy-4-hydroxy-5-polyprenylbenzoate + S-Adenosyl-L-homocysteine (R08771, EC 2.1.1.114). Catalysed by polyprenyldihydroxybenzoate methyltransferase / 3-demethylubiquinol 3-O-methyltransferase: COQ3 (128410371).
4) 3-Methoxy-4-hydroxy-5-polyprenylbenzoate => 2-Polyprenyl-6-methoxyphenol. 3-Methoxy-4-hydroxy-5-polyprenylbenzoate <=> 2-Polyprenyl-6-methoxyphenol + CO2 (R08772, EC 4.1.1.130). Catalysed by 4-hydroxy-3-methoxy-5-polyprenylbenzoate decarboxylase: COQ4 (128406282).
5) 2-Polyprenyl-6-methoxyphenol => 2-Methoxy-6-all-trans-polyprenyl-1,4-benzoquinol. 2-Polyprenyl-6-methoxyphenol + 2 Reduced [2Fe-2S] ferredoxin + Oxygen + 2 H+ <=> 2-Methoxy-6-all-trans-polyprenyl-1,4-benzoquinol + 2 Oxidized [2Fe-2S] ferredoxin + H2O (R13426, EC 1.14.15.46). Catalysed by 4-hydroxy-3-polyprenylbenzoate 5-hydroxylase / 2-methoxy-6-polyprenylphenol 4-hydroxylase: COQ6.
6) 2-Methoxy-6-all-trans-polyprenyl-1,4-benzoquinol => 5-Methoxy-2-methyl-3-(all-trans-polyprenyl)benzene-1,4-diol. S-Adenosyl-L-methionine + 2-Methoxy-6-all-trans-polyprenyl-1,4-benzoquinol <=> S-Adenosyl-L-homocysteine + 5-Methoxy-2-methyl-3-(all-trans-polyprenyl)benzene-1,4-diol (R09737, EC 2.1.1.201). Catalysed by 2-methoxy-6-polyprenyl-1,4-benzoquinol methylase: COQ5 (128404510).
7) 5-Methoxy-2-methyl-3-(all-trans-polyprenyl)benzene-1,4-diol => 2-Polyprenyl-3-methyl-6-methoxy-1,4-benzoquinone. Reaction R13456. No gene is listed for this step.
8) 2-Polyprenyl-3-methyl-6-methoxy-1,4-benzoquinone => 2-Polyprenyl-3-methyl-5-hydroxy-6-methoxy-1,4-benzoquinone. 2-Polyprenyl-3-methyl-6-methoxy-1,4-benzoquinone + NADH + Oxygen <=> 2-Polyprenyl-3-methyl-5-hydroxy-6-methoxy-1,4-benzoquinone + NAD+ + H2O (R13408, EC 1.14.13.253). Catalysed by 3-demethoxyubiquinone 3-hydroxylase (NADH): COQ7 (128401379).
9) 2-Polyprenyl-3-methyl-5-hydroxy-6-methoxy-1,4-benzoquinone => Ubiquinone. 2-Polyprenyl-3-methyl-5-hydroxy-6-methoxy-1,4-benzoquinone + S-Adenosyl-L-methionine <=> Ubiquinone + S-Adenosyl-L-homocysteine (R08781, EC 2.1.1.64). Catalysed by polyprenyldihydroxybenzoate methyltransferase / 3-demethylubiquinol 3-O-methyltransferase: COQ3.

Ascorbate biosynthesis, animals, glucose-1P => ascorbate (module M00129, complete in this genome):
1) D-Glucose 1-phosphate => UDP-glucose. UTP + D-Glucose 1-phosphate <=> Diphosphate + UDP-glucose (R00289, EC 2.7.7.9). Catalysed by UTP--glucose-1-phosphate uridylyltransferase: UGP2 (128409859).
2) UDP-glucose => UDP-glucuronate. UDP-glucose + H2O + 2 NAD+ <=> UDP-glucuronate + 2 NADH + 2 H+ (R00286, EC 1.1.1.22). Catalysed by UDPglucose 6-dehydrogenase: UGDH (128420736).
3) UDP-glucuronate => beta-D-Glucuronoside. UDP-glucuronate + ROH <=> UDP + beta-D-Glucuronoside (R01383, EC 2.4.1.17). Catalysed by glucuronosyltransferase: 128399523, 128400798, 128400799, 128400800, 128401060, 128401106.
4) beta-D-Glucuronoside => D-Glucuronate. H2O + beta-D-Glucuronoside <=> D-Glucuronate + Alcohol (R01478, EC 3.2.1.31). Catalysed by beta-glucuronidase: GUSB (128402633).
5) D-Glucuronate => L-Gulonate. L-Gulonate + NADP+ <=> D-Glucuronate + NADPH + H+ (R01481, EC 1.1.1.2). Catalysed by alcohol dehydrogenase (NADP+): AKR1A1 (128415873).
6) L-Gulonate => L-Gulono-1,4-lactone. L-Gulono-1,4-lactone + H2O <=> L-Gulonate (R02933, EC 3.1.1.17). Catalysed by gluconolactonase: 128411725, 128411726.
7) L-Gulono-1,4-lactone => Ascorbate. L-Gulono-1,4-lactone + Oxygen <=> L-xylo-Hexulonolactone + Hydrogen peroxide (R03184, EC 1.1.3.8). Catalysed by L-gulonolactone oxidase: 128411470. Then: Ascorbate <=> L-xylo-Hexulonolactone (R00647). Non-enzymatic. Alternatively: L-Gulono-1,4-lactone + Oxygen <=> Ascorbate + Hydrogen peroxide (R10053, EC 1.1.3.8). Catalysed by L-gulonolactone oxidase: 128411470.

Adenine ribonucleotide biosynthesis, IMP => ADP,ATP (module M00049, complete in this genome):
1) IMP => N6-(1,2-Dicarboxyethyl)-AMP. GTP + IMP + L-Aspartate <=> GDP + Orthophosphate + N6-(1,2-Dicarboxyethyl)-AMP (R01135, EC 6.3.4.4). Catalysed by adenylosuccinate synthase: ADSS1 (128398479), 128404384, ADSS2 (128410887).
2) N6-(1,2-Dicarboxyethyl)-AMP => AMP. N6-(1,2-Dicarboxyethyl)-AMP <=> Fumarate + AMP (R01083, EC 4.3.2.2). Catalysed by adenylosuccinate lyase: ADSL (128422125).
3) AMP => ADP. ATP + AMP <=> 2 ADP (R00127, EC 2.7.4.3). Catalysed by adenylate kinase: 128405189, AK8 (128406340), AK1 (128406537), AK7 (128407369), AK5 (128415588), AK4 (128415647), AK2 (128418905), 128422454; adenylate kinase: AK6 (128423732); adenylate/nucleoside-diphosphate kinase: AK9 (128410424). Alternatively: Nucleoside triphosphate + AMP <=> NDP + ADP (R00333, EC 2.7.4.10). Catalysed by nucleoside-triphosphate--adenylate kinase: AK3 (128404991).
4) ADP => ATP. ATP + NDP <=> ADP + Nucleoside triphosphate (R00331, EC 2.7.4.6). Catalysed by nucleoside-diphosphate kinase: 128401825, NME3 (128402144), 128407398, NME1 (128407403), NME7 (128412791), 128421762; adenylate/nucleoside-diphosphate kinase: AK9.

Pyrimidine ribonucleotide biosynthesis, UMP => UDP/UTP,CDP/CTP (module M00052, complete in this genome):
1) UMP <=> UDP. ATP + UMP <=> ADP + UDP (R00158, EC 2.7.4.14). Catalysed by UMP-CMP kinase: CMPK1 (128415808); UMP-CMP kinase 2, mitochondrial: CMPK2 (128410144).
2) UDP <=> UTP. ATP + UDP <=> ADP + UTP (R00156, EC 2.7.4.6). Catalysed by nucleoside-diphosphate kinase: 128401825, NME3, 128407398, NME1, NME7, 128421762; adenylate/nucleoside-diphosphate kinase: AK9.
3) UTP => CTP. ATP + UTP + Ammonia <=> ADP + Orthophosphate + CTP (R00571, EC 6.3.4.2). Catalysed by CTP synthase: CTPS2 (128413178), CTPS1 (128418619). Alternatively: ATP + UTP + L-Glutamine + H2O <=> ADP + Orthophosphate + CTP + L-Glutamate (R00573, EC 6.3.4.2). Catalysed by CTP synthase: CTPS2, CTPS1.
4) CTP <=> CDP. ATP + CDP <=> ADP + CTP (R00570, EC 2.7.4.6). Catalysed by nucleoside-diphosphate kinase: 128401825, NME3, 128407398, NME1, NME7, 128421762; adenylate/nucleoside-diphosphate kinase: AK9.

C1-unit interconversion, eukaryotes (module M00141, complete in this genome):
1) Tetrahydrofolate => 5,10-Methylenetetrahydrofolate. 5,10-Methylenetetrahydrofolate + Glycine + H2O <=> Tetrahydrofolate + L-Serine (R00945, EC 2.1.2.1). Catalysed by glycine hydroxymethyltransferase: SHMT1 (128401321), SHMT2 (128404673).
2) 5,10-Methylenetetrahydrofolate <=> 5,10-Methenyltetrahydrofolate. 5,10-Methylenetetrahydrofolate + NADP+ <=> 5,10-Methenyltetrahydrofolate + NADPH (R01220, EC 1.5.1.5). Catalysed by methylenetetrahydrofolate dehydrogenase (NADP+) / methenyltetrahydrofolate cyclohydrolase / formyltetrahydrofolate synthetase: MTHFD1 (128421661). Alternatively: 5,10-Methylenetetrahydrofolate + NAD+ <=> 5,10-Methenyltetrahydrofolate + NADH (R01218, EC 1.5.1.15). Catalysed by methylenetetrahydrofolate dehydrogenase(NAD+) / 5,10-methenyltetrahydrofolate cyclohydrolase: MTHFD2L (128399934), MTHFD2 (128420066).
3) 5,10-Methenyltetrahydrofolate <=> 10-Formyltetrahydrofolate. 5,10-Methenyltetrahydrofolate + H2O <=> 10-Formyltetrahydrofolate + H+ (R01655, EC 3.5.4.9). Catalysed by methylenetetrahydrofolate dehydrogenase (NADP+) / methenyltetrahydrofolate cyclohydrolase / formyltetrahydrofolate synthetase: MTHFD1; methylenetetrahydrofolate dehydrogenase(NAD+) / 5,10-methenyltetrahydrofolate cyclohydrolase: MTHFD2L, MTHFD2.
4) 10-Formyltetrahydrofolate => Tetrahydrofolate. Tetrahydrofolate + Formate + ATP <=> ADP + Orthophosphate + 10-Formyltetrahydrofolate (R00943, EC 6.3.4.3). Catalysed by methylenetetrahydrofolate dehydrogenase (NADP+) / methenyltetrahydrofolate cyclohydrolase / formyltetrahydrofolate synthetase: MTHFD1; monofunctional C1-tetrahydrofolate synthase, mitochondrial: MTHFD1L (128410655).

Coenzyme A biosynthesis, pantothenate => CoA (module M00120, complete in this genome):
1) Pantothenate => D-4'-Phosphopantothenate. ATP + Pantothenate <=> ADP + D-4'-Phosphopantothenate (R03018, EC 2.7.1.33). Catalysed by type II pantothenate kinase: 128408923, PANK1 (128414029), PANK2 (128420508).
2) D-4'-Phosphopantothenate => (R)-4'-Phosphopantothenoyl-L-cysteine. ATP + D-4'-Phosphopantothenate + L-Cysteine <=> AMP + Diphosphate + (R)-4'-Phosphopantothenoyl-L-cysteine (R04230, EC 6.3.2.51). Catalysed by phosphopantothenate---cysteine ligase (ATP): PPCS (128419553).
3) (R)-4'-Phosphopantothenoyl-L-cysteine => Pantetheine 4'-phosphate. (R)-4'-Phosphopantothenoyl-L-cysteine <=> Pantetheine 4'-phosphate + CO2 (R03269, EC 4.1.1.36). Catalysed by phosphopantothenoylcysteine decarboxylase: PPCDC (128401925).
4) Pantetheine 4'-phosphate => Dephospho-CoA. ATP + Pantetheine 4'-phosphate <=> Diphosphate + Dephospho-CoA (R03035, EC 2.7.7.3). Catalysed by phosphopantetheine adenylyltransferase / dephospho-CoA kinase: COASY (128400802).
5) Dephospho-CoA => CoA. ATP + Dephospho-CoA <=> ADP + CoA (R00130, EC 2.7.1.24). Catalysed by phosphopantetheine adenylyltransferase / dephospho-CoA kinase: COASY.

Molybdenum cofactor biosynthesis, GTP => molybdenum cofactor (module M00880, complete in this genome):
1) GTP => (8S)-3',8-Cyclo-7,8-dihydroguanosine 5'-triphosphate. GTP + S-Adenosyl-L-methionine + Reduced acceptor <=> (8S)-3',8-Cyclo-7,8-dihydroguanosine 5'-triphosphate + 5'-Deoxyadenosine + L-Methionine + Acceptor (R09394, EC 4.1.99.22). Catalysed by GTP 3',8-cyclase / cyclic pyranopterin monophosphate synthase: MOCS1 (128411013).
2) (8S)-3',8-Cyclo-7,8-dihydroguanosine 5'-triphosphate => Precursor Z. (8S)-3',8-Cyclo-7,8-dihydroguanosine 5'-triphosphate + H2O <=> Precursor Z + Diphosphate (R11372, EC 4.6.1.17). Catalysed by GTP 3',8-cyclase / cyclic pyranopterin monophosphate synthase: MOCS1.
3) Precursor Z => Molybdopterin. Precursor Z + 2 Thiocarboxy-[sulfur-carrier protein] <=> Molybdopterin + 2 Sulfur-carrier protein (R09395, EC 2.8.1.12). Catalysed by molybdopterin synthase catalytic subunit: 128423360.
4) Molybdopterin => Adenylated molybdopterin. ATP + Molybdopterin <=> Diphosphate + Adenylated molybdopterin (R09726, EC 2.7.7.75). Catalysed by gephyrin: GPHN (128412544).
5) Adenylated molybdopterin => Molybdoenzyme molybdenum cofactor. Adenylated molybdopterin + Molybdate <=> Molybdoenzyme molybdenum cofactor + AMP + H2O (R09735, EC 2.10.1.1). Catalysed by gephyrin: GPHN.

Lipoic acid biosynthesis, animals and bacteria, octanoyl-ACP => dihydrolipoyl-H => dihydrolipoyl-E2 (module M00883, complete in this genome):
1) Octanoyl-[acp] => [Glycine cleavage system H]-N6-octanoyl-L-lysine. Octanoyl-[acp] + Glycine cleavage system H <=> [Glycine cleavage system H]-N6-octanoyl-L-lysine + Acyl-carrier protein (R12428, EC 2.3.1.181). Catalysed by lipoyl(octanoyl) transferase 2: LIPT2 (128412235).
2) [Glycine cleavage system H]-N6-octanoyl-L-lysine => Dihydrolipoylprotein. [Glycine cleavage system H]-N6-octanoyl-L-lysine + [Fe-S] cluster scaffold protein carrying a [4Fe-4S]2+ cluster + 2 S-Adenosyl-L-methionine + 2 Reduced [2Fe-2S] ferredoxin + 8 H+ <=> Dihydrolipoylprotein + [Fe-S] cluster scaffold protein + 2 Hydrogen sulfide + 4 Fe2+ + 2 L-Methionine + 2 5'-Deoxyadenosine + 2 Oxidized [2Fe-2S] ferredoxin (R12424, EC 2.8.1.8). Catalysed by lipoyl synthase: LIAS (128421265).
3) Dihydrolipoylprotein => Enzyme N6-(dihydrolipoyl)lysine. Dihydrolipoylprotein + Lipoyl-carrier protein E2 <=> Glycine cleavage system H + Enzyme N6-(dihydrolipoyl)lysine (R12432, EC 2.3.1.204). Catalysed by lipoyltransferase 1: LIPT1 (128411765).

Glutathione biosynthesis, glutamate => glutathione (module M00118, complete in this genome):
1) L-Glutamate => gamma-L-Glutamyl-L-cysteine. ATP + L-Glutamate + L-Cysteine <=> ADP + Orthophosphate + gamma-L-Glutamyl-L-cysteine (R00894, EC 6.3.2.2). Catalysed by glutamate---cysteine ligase catalytic subunit: GCLC (128410199), 128412932; glutamate---cysteine ligase regulatory subunit: GCLM (128415455).
2) gamma-L-Glutamyl-L-cysteine => Glutathione. ATP + gamma-L-Glutamyl-L-cysteine + Glycine <=> ADP + Orthophosphate + Glutathione (R00497, EC 6.3.2.3). Catalysed by glutathione synthase: GSS (128416306).

De novo pyrimidine biosynthesis, glutamine (+ PRPP) => UMP (module M00051, partly present):
1) L-Glutamine => Carbamoyl phosphate. 2 ATP + L-Glutamine + HCO3- + H2O <=> 2 ADP + Orthophosphate + L-Glutamate + Carbamoyl phosphate (R00575, EC 6.3.5.5). Catalysed by carbamoyl-phosphate synthase / aspartate carbamoyltransferase / dihydroorotase: CAD (128411533).
2) Carbamoyl phosphate => N-Carbamoyl-L-aspartate. Carbamoyl phosphate + L-Aspartate <=> Orthophosphate + N-Carbamoyl-L-aspartate (R01397, EC 2.1.3.2). Catalysed by carbamoyl-phosphate synthase / aspartate carbamoyltransferase / dihydroorotase: CAD.
3) N-Carbamoyl-L-aspartate => (S)-Dihydroorotate. (S)-Dihydroorotate + H2O <=> N-Carbamoyl-L-aspartate (R01993, EC 3.5.2.3). Catalysed by carbamoyl-phosphate synthase / aspartate carbamoyltransferase / dihydroorotase: CAD.
4) (S)-Dihydroorotate => Orotate. (S)-Dihydroorotate + Quinone <=> Orotate + Hydroquinone (R01868, EC 1.3.5.2). Catalysed by dihydroorotate dehydrogenase: DHODH (128419324).
5) Orotate + 5-Phospho-alpha-D-ribose 1-diphosphate => Orotidine 5'-phosphate. Orotidine 5'-phosphate + Diphosphate <=> Orotate + 5-Phospho-alpha-D-ribose 1-diphosphate (R01870, EC 2.4.2.10). Catalysed by uridine monophosphate synthetase: UMPS (128421477).
6) Orotidine 5'-phosphate => UMP. Orotidine 5'-phosphate <=> UMP + CO2 (R00965, EC 4.1.1.23). Catalysed by uridine monophosphate synthetase: UMPS.

Heme biosynthesis, bacteria, glutamyl-tRNA => coproporphyrin III => heme (module M00926, partly present):
1) L-Glutamyl-tRNA(Glu) => (S)-4-Amino-5-oxopentanoate. Reaction R04109. No gene is listed for this step.
2) (S)-4-Amino-5-oxopentanoate => 5-Aminolevulinate. Reaction R02272. No gene is listed for this step.
3) 5-Aminolevulinate => Porphobilinogen. Reaction R00036 (ALAD), as in step 2 of module M00868.
4) Porphobilinogen => Hydroxymethylbilane. Reaction R00084 (HMBS), as in step 3 of module M00868.
5) Hydroxymethylbilane => Uroporphyrinogen III. Reaction R03165 (UROS), as in step 4 of module M00868.
6) Uroporphyrinogen III => Coproporphyrinogen III. Reaction R03197 (UROD), as in step 5 of module M00868.
7) Coproporphyrinogen III => Coproporphyrin III. Coproporphyrinogen III + 3 Oxygen <=> Coproporphyrin III + 3 Hydrogen peroxide (R04178, EC 1.3.3.15). Catalysed by protoporphyrinogen/coproporphyrinogen III oxidase: PPOX.
8) Coproporphyrin III => Fe-coproporphyrin III. Fe-coproporphyrin III + 2 H+ <=> Coproporphyrin III + Fe2+ (R11329, EC 4.99.1.9). Catalysed by protoporphyrin/coproporphyrin ferrochelatase: FECH.
9) Fe-coproporphyrin III => Heme. Reaction R11522. No gene is listed for this step.

NAD biosynthesis, aspartate => quinolinate => NAD (module M00115, partly present):
1) L-Aspartate => Iminoaspartate. L-Aspartate + NAD+ <=> Iminoaspartate + NADH + H+ (R07410, EC 1.4.1.21). Catalysed by aspartate dehydrogenase: ASPDH (128399664). Alternatively: L-Aspartate + NADP+ <=> Iminoaspartate + NADPH + H+ (R07407, EC 1.4.1.21). Catalysed by aspartate dehydrogenase: ASPDH.
2) Iminoaspartate => Quinolinate. Reaction R04292. No gene is listed for this step.
3) Quinolinate => Nicotinate D-ribonucleotide. Reaction R03348 (QPRT), as in step 7 of module M00912.
4) Nicotinate D-ribonucleotide => Deamino-NAD+. Reaction R03005 (NMNAT3, NMNAT2, NMNAT1), as in step 8 of module M00912.
5) Deamino-NAD+ => NAD+. Reaction R00257 (NADSYN1), as in step 9 of module M00912.

Lipoic acid biosynthesis, plants and bacteria, octanoyl-ACP => dihydrolipoyl-E2/H (module M00881, partly present):
1) Octanoyl-[acp] => [Lipoyl-carrier protein E2]-N6-octanoyl-L-lysine. Octanoyl-[acp] + Lipoyl-carrier protein E2 <=> [Lipoyl-carrier protein E2]-N6-octanoyl-L-lysine + Acyl-carrier protein (R12427, EC 2.3.1.181). Catalysed by lipoyltransferase 1: LIPT1.
2) [Lipoyl-carrier protein E2]-N6-octanoyl-L-lysine => Enzyme N6-(dihydrolipoyl)lysine. [Lipoyl-carrier protein E2]-N6-octanoyl-L-lysine + [Fe-S] cluster scaffold protein carrying a [4Fe-4S]2+ cluster + 2 S-Adenosyl-L-methionine + 2 Reduced [2Fe-2S] ferredoxin + 8 H+ <=> Enzyme N6-(dihydrolipoyl)lysine + [Fe-S] cluster scaffold protein + 2 Hydrogen sulfide + 4 Fe2+ + 2 L-Methionine + 2 5'-Deoxyadenosine + 2 Oxidized [2Fe-2S] ferredoxin (R12423, EC 2.8.1.8). Catalysed by lipoyl synthase: LIAS.
3) From the substrate of step 1: Octanoyl-[acp] => [Glycine cleavage system H]-N6-octanoyl-L-lysine. Reaction R12428 (LIPT2), as in step 1 of module M00883.
4) [Glycine cleavage system H]-N6-octanoyl-L-lysine => Dihydrolipoylprotein. Reaction R12424 (LIAS), as in step 2 of module M00883.

Further reactions:
* L-Glutamate => L-Glutamyl-tRNA(Glu). tRNA(Glu) + L-Glutamate + ATP <=> L-Glutamyl-tRNA(Glu) + Diphosphate + AMP (R05578, EC 6.1.1.17). Catalysed by glutamyl-tRNA synthetase: EARS2 (128401657); bifunctional glutamyl/prolyl-tRNA synthetase: EPRS1 (128411103).
* Malonyl-[acp] methyl ester => 3-Ketoglutaryl-[acp] methyl ester. Malonyl-[acp] methyl ester + Malonyl-[acyl-carrier protein] <=> 3-Ketoglutaryl-[acp] methyl ester + CO2 + Acyl-carrier protein (R10115, EC 2.3.1.179). Catalysed by 3-oxoacyl-[acyl-carrier-protein] synthase II: OXSM (128424420).
* Glutaryl-[acp] methyl ester => 3-Ketopimeloyl-[acp] methyl ester. Glutaryl-[acp] methyl ester + Malonyl-[acyl-carrier protein] <=> 3-Ketopimeloyl-[acp] methyl ester + CO2 + Acyl-carrier protein (R10119, EC 2.3.1.179). Catalysed by 3-oxoacyl-[acyl-carrier-protein] synthase II: OXSM.
* Riboflavin => FMN. ATP + Riboflavin <=> ADP + FMN (R00549, EC 2.7.1.26). Catalysed by riboflavin kinase: RFK (128423466).
* FMN => FAD. ATP + FMN <=> Diphosphate + FAD (R00161, EC 2.7.7.2). Catalysed by FAD synthetase: FLAD1 (128404475).
* 5-Methoxy-2-methyl-3-(all-trans-polyprenyl)benzene-1,4-diol => 3-Demethylubiquinol. 5-Methoxy-2-methyl-3-(all-trans-polyprenyl)benzene-1,4-diol + Reduced acceptor + Oxygen <=> 3-Demethylubiquinol + Acceptor + H2O (R12067, EC 1.14.99.60). Catalysed by 3-demethoxyubiquinol 3-hydroxylase: COQ7.
* Cob(II)yrinate a,c diamide => Adenosyl cobyrinate a,c diamide. 2 ATP + 2 Cob(II)yrinate a,c diamide + [Reduced NADPH---hemoprotein reductase] <=> 2 Triphosphate + 2 Adenosyl cobyrinate a,c diamide + [Oxidized NADPH---hemoprotein reductase] (R12184, EC 2.5.1.17). Catalysed by cob(I)alamin adenosyltransferase: MMAB (128400795).
* D-Fructose 6-phosphate => D-Mannose 6-phosphate. D-Mannose 6-phosphate <=> D-Fructose 6-phosphate (R00772, EC 5.3.1.8). Catalysed by mannose-6-phosphate isomerase: MPI (128420880).
* D-Mannose 6-phosphate <=> D-Mannose 1-phosphate (R01818, EC 5.4.2.8). Catalysed by phosphomannomutase: PMM2 (128401675), PMM1 (128422583).
* D-Mannose 1-phosphate => GDP-mannose. GTP + D-Mannose 1-phosphate <=> Diphosphate + GDP-mannose (R00885, EC 2.7.7.13). Catalysed by mannose-1-phosphate guanylyltransferase: GMPPB (128408119), GMPPA (128419767).
* Dihydropteroate => Dihydrofolate. ATP + Dihydropteroate + L-Glutamate <=> ADP + Orthophosphate + Dihydrofolate (R02237, EC 6.3.2.17). Catalysed by folylpolyglutamate synthase: FPGS (128406536).
* Dihydrofolate <=> Tetrahydrofolate. Tetrahydrofolate + NAD+ <=> Dihydrofolate + NADH + H+ (R00936, EC 1.5.1.3). Catalysed by dihydrofolate reductase: 128423129.
* Dihydrofolate <=> Tetrahydrofolate. Tetrahydrofolate + NADP+ <=> Dihydrofolate + NADPH + H+ (R00939, EC 1.5.1.3). Catalysed by dihydrofolate reductase: 128423129.
* 2-Oxo-3-hydroxy-4-phosphobutanoate <=> O-Phospho-4-hydroxy-L-threonine. O-Phospho-4-hydroxy-L-threonine + 2-Oxoglutarate <=> 2-Oxo-3-hydroxy-4-phosphobutanoate + L-Glutamate (R05085, EC 2.6.1.52). Catalysed by phosphoserine aminotransferase: PSAT1 (128423228).
* Pyridoxine phosphate => Pyridoxal phosphate. Pyridoxine phosphate + Oxygen <=> Hydrogen peroxide + Pyridoxal phosphate (R00278, EC 1.4.3.5). Catalysed by pyridoxamine 5'-phosphate oxidase: PNPO (128399469).
* Thiamin monophosphate => Thiamine. Thiamin monophosphate + H2O <=> Thiamine + Orthophosphate (R02135, EC 3.1.3.1). Catalysed by alkaline phosphatase: 128414890, 128414891, ALPL (128419911).
* Thiamine => Thiamin diphosphate. ATP + Thiamine <=> AMP + Thiamin diphosphate (R00619, EC 2.7.6.2). Catalysed by thiamine pyrophosphokinase: TPK1 (128398498).
* L-Valine <=> 3-Methyl-2-oxobutanoic acid. L-Valine + 2-Oxoglutarate <=> 3-Methyl-2-oxobutanoic acid + L-Glutamate (R01214, EC 2.6.1.42). Catalysed by branched-chain amino acid aminotransferase: BCAT2 (128400987), BCAT1 (128422863).
* 3-Aminopropanal => beta-Alanine. 3-Aminopropanal + NAD+ + H2O <=> beta-Alanine + NADH + H+ (R00904, EC 1.2.1.3). Catalysed by aldehyde dehydrogenase (NAD+): ALDH16A1 (128400993), 128403188, ALDH2 (128419926).
* 7,8-Dihydroneopterin 3'-triphosphate => 7,8-Dihydroneopterin. 7,8-Dihydroneopterin 3'-triphosphate + 3 H2O <=> 7,8-Dihydroneopterin + 3 Orthophosphate (R04620, EC 3.1.3.1). Catalysed by alkaline phosphatase: 128414890, 128414891, ALPL.
* Phylloquinol => Vitamin K1 epoxide. Gla protein + Vitamin K1 epoxide + H2O <=> Gla protein precursor + Phylloquinol + CO2 + Oxygen (R05144, EC 4.1.1.90). Catalysed by vitamin K-dependent gamma-carboxylase: GGCX (128420033).
* Vitamin K1 epoxide => Phylloquinone. Phylloquinone + Oxidized dithiothreitol + H2O <=> Vitamin K1 epoxide + Dithiothreitol (R03511, EC 1.17.4.4). Catalysed by vitamin-K-epoxide reductase (warfarin-sensitive): VKORC1 (128399366), VKORC1L1 (128402640).
* Phylloquinone => Phylloquinol. Phylloquinone + NADH + H+ <=> Phylloquinol + NAD+ (R03816, EC 1.6.5.2). Catalysed by NAD(P)H dehydrogenase (quinone): NQO1 (128419316).
* Heme => Heme O. Heme + H2O + trans,trans-Farnesyl diphosphate <=> Heme O + Diphosphate (R07411, EC 2.5.1.141). Catalysed by heme o synthase: 128407594.
* Heme O => Heme A. Heme O + H2O + 2 Acceptor <=> Heme A + 2 Reduced acceptor (R07412, EC 1.17.99.9). Catalysed by heme a synthase: COX15 (128414367).
* GTP => 7,8-Dihydroneopterin 3'-triphosphate. GTP + H2O <=> 7,8-Dihydroneopterin 3'-triphosphate + Formate (R00424, EC 3.5.4.16). Catalysed by GTP cyclohydrolase IA: 128411227, GCH1 (128415151).
* 7,8-Dihydroneopterin 3'-triphosphate => 6-Pyruvoyltetrahydropterin. 7,8-Dihydroneopterin 3'-triphosphate <=> 6-Pyruvoyltetrahydropterin + Triphosphate (R04286, EC 4.2.3.12). Catalysed by 6-pyruvoyltetrahydropterin/6-carboxytetrahydropterin synthase: 128402575, 128402576.
* 6-Pyruvoyltetrahydropterin => Tetrahydrobiopterin. Tetrahydrobiopterin + 2 NADP+ <=> 6-Pyruvoyltetrahydropterin + 2 NADPH + 2 H+ (R08208, EC 1.1.1.153). Catalysed by sepiapterin reductase: SPR (128420606).
* Menaquinol => 2,3-Epoxymenaquinone. 2,3-Epoxymenaquinone + Gla protein + H2O <=> Menaquinol + Gla protein precursor + CO2 + Oxygen (R09991, EC 4.1.1.90). Catalysed by vitamin K-dependent gamma-carboxylase: GGCX.
* 2,3-Epoxymenaquinone => Menaquinone. 2,3-Epoxymenaquinone + Dithiothreitol <=> Menaquinone + Oxidized dithiothreitol + H2O (R09992, EC 1.17.4.4). Catalysed by vitamin-K-epoxide reductase (warfarin-sensitive): VKORC1, VKORC1L1.
* Menaquinone => Menaquinol. Menaquinone + H+ + NADH <=> Menaquinol + NAD+ (R02964, EC 1.6.5.2). Catalysed by NAD(P)H dehydrogenase (quinone): NQO1.
* NAD+ => NADP+. ATP + NAD+ <=> ADP + NADP+ (R00104, EC 2.7.1.23). Catalysed by NAD+ kinase: NADK (128419705), NADK2 (128423181).
* Dihydrofolate <=> Folate. Dihydrofolate + NAD+ <=> Folate + NADH + H+ (R02235, EC 1.5.1.3). Catalysed by dihydrofolate reductase: 128423129.
* Folate => Tetrahydrofolate. Tetrahydrofolate + 2 NAD+ <=> Folate + 2 NADH + 2 H+ (R00937, EC 1.5.1.3). Catalysed by dihydrofolate reductase: 128423129.
* Tetrahydrofolate <=> THF-L-glutamate. ATP + Tetrahydrofolate + L-Glutamate <=> ADP + Orthophosphate + THF-L-glutamate (R00942, EC 6.3.2.17). Catalysed by folylpolyglutamate synthase: FPGS.
* Folate => Tetrahydrofolate. Tetrahydrofolate + 2 NADP+ <=> Folate + 2 NADPH + 2 H+ (R00940, EC 1.5.1.3). Catalysed by dihydrofolate reductase: 128423129.
* Dihydrofolate <=> Folate. Dihydrofolate + NADP+ <=> Folate + NADPH + H+ (R02236, EC 1.5.1.3). Catalysed by dihydrofolate reductase: 128423129.
* Enzyme N6-(dihydrolipoyl)lysine <=> Enzyme N6-(lipoyl)lysine. Enzyme N6-(dihydrolipoyl)lysine + NAD+ <=> Enzyme N6-(lipoyl)lysine + NADH + H+ (R07618, EC 1.8.1.4). Catalysed by dihydrolipoyl dehydrogenase: DLD (128422301).
* beta-Carotene => Retinal. beta-Carotene + Oxygen <=> 2 Retinal (R00032, EC 1.13.11.63). Catalysed by beta-carotene 15,15'-dioxygenase: BCO1 (128419159).
* Pyridoxal <=> Pyridoxal phosphate. Pyridoxal phosphate + H2O <=> Pyridoxal + Orthophosphate (R00173, EC 3.1.3.74). Catalysed by pyridoxal phosphate phosphatase PHOSPHO2: PHOSPHO2 (128398746).
* Pyridoxal <=> Pyridoxal phosphate. ATP + Pyridoxal <=> ADP + Pyridoxal phosphate (R00174, EC 2.7.1.35). Catalysed by pyridoxine kinase: PDXK (128413064).
* L-Methionine => S-Adenosyl-L-methionine. Orthophosphate + Diphosphate + S-Adenosyl-L-methionine <=> ATP + L-Methionine + H2O (R00177, EC 2.5.1.6). Catalysed by S-adenosylmethionine synthetase: 128405165, MAT2B (128407734), MAT1A (128413790), 128420126.
* Nicotinate => Nicotinate D-ribonucleotide. Nicotinate D-ribonucleotide + Diphosphate + ADP + Orthophosphate <=> Nicotinate + 5-Phospho-alpha-D-ribose 1-diphosphate + ATP + H2O + H+ (R01724, EC 6.3.4.21). Catalysed by nicotinate phosphoribosyltransferase: NAPRT (128417005).
* Cob(I)alamin => Cobamide coenzyme. ATP + Cob(I)alamin <=> Triphosphate + Cobamide coenzyme (R01492, EC 2.5.1.17). Catalysed by cob(I)alamin adenosyltransferase: MMAB.
* Pyridoxine <=> Pyridoxine phosphate. ATP + Pyridoxine <=> ADP + Pyridoxine phosphate (R01909, EC 2.7.1.35). Catalysed by pyridoxine kinase: PDXK.
* Pyridoxine <=> Pyridoxine phosphate. Pyridoxine + Orthophosphate <=> Pyridoxine phosphate + H2O (R01911, EC 3.1.3.74). Catalysed by pyridoxal phosphate phosphatase PHOSPHO2: PHOSPHO2.
* Retinol <=> Retinal. Retinol + NAD+ <=> Retinal + NADH + H+ (R02124, EC 1.1.1.105). Catalysed by 17beta-estradiol 17-dehydrogenase / all-trans-retinol dehydrogenase (NAD+) / 3alpha(17beta)-hydroxysteroid dehydrogenase (NAD+): 128405364, 128405390; all-trans-retinol dehydrogenase (NAD+): SDR16C5 (128417438).
* 3-(4-Hydroxyphenyl)pyruvate => Homogentisate. 3-(4-Hydroxyphenyl)pyruvate + Oxygen <=> Homogentisate + CO2 (R02521, EC 1.13.11.27). Catalysed by 4-hydroxyphenylpyruvate dioxygenase: HPD (128404490).
* L-Cysteine => [Enzyme]-S-sulfanylcysteine. [Enzyme]-cysteine + L-Cysteine <=> [Enzyme]-S-sulfanylcysteine + L-Alanine (R07460, EC 2.8.1.7). Catalysed by cysteine desulfurase: NFS1 (128416288).
* Retinol <=> Retinal. Retinol + NADP+ <=> Retinal + NADPH + H+ (R08379, EC 1.1.1.300). Catalysed by short-chain dehydrogenase/reductase 3: DHRS3 (128419634).
* 7,8-Dihydrobiopterin => Tetrahydrobiopterin. Tetrahydrobiopterin + NADP+ <=> 7,8-Dihydrobiopterin + NADPH + H+ (R11765, EC 1.5.1.3). Catalysed by dihydrofolate reductase: 128423129.
* THF-polyglutamate <=> THF-polyglutamate. ATP + THF-polyglutamate(n) + L-Glutamate <=> ADP + Orthophosphate + THF-polyglutamate(n+1) (R04241, EC 6.3.2.17). Catalysed by folylpolyglutamate synthase: FPGS.
* THF-polyglutamate => Tetrahydrofolate. THF-polyglutamate + (n-1) H2O <=> Tetrahydrofolate + (n-1) L-Glutamate (R04242, EC 3.4.19.9). Catalysed by gamma-glutamyl hydrolase: GGH (128417414).

Modules complete in this genome:
* Ubiquinone biosynthesis, eukaryotes, 4-hydroxybenzoate + polyprenyl-PP => ubiquinone (M00128)
* Ascorbate biosynthesis, animals, glucose-1P => ascorbate (M00129)
* Adenine ribonucleotide biosynthesis, IMP => ADP,ATP (M00049)
* Pyrimidine ribonucleotide biosynthesis, UMP => UDP/UTP,CDP/CTP (M00052)
* C1-unit interconversion, eukaryotes (M00141)
* Glutathione biosynthesis, glutamate => glutathione (M00118)
* Coenzyme A biosynthesis, pantothenate => CoA (M00120)
* Heme biosynthesis, animals and fungi, glycine => heme (M00868)
* Tetrahydrobiopterin biosynthesis, GTP => BH4 (M00842)
* Lipoic acid biosynthesis, eukaryotes, octanoyl-ACP => dihydrolipoyl-H (M00882)
* Lipoic acid biosynthesis, animals and bacteria, octanoyl-ACP => dihydrolipoyl-H => dihydrolipoyl-E2 (M00883)
* Molybdenum cofactor biosynthesis, GTP => molybdenum cofactor (M00880)
* NAD biosynthesis, tryptophan => quinolinate => NAD (M00912)
